# Metabolic pathways - Rahnella aceris Y9602 (part 3 of 9)
KEGG pathway rah01100
Organism: Rahnella aceris Y9602 (Prokaryotes > Bacteria > Enterobacteria > Rahnella)
Derived from the reference map by orthology, which does not show that the pathway is active here.

C5 isoprenoid biosynthesis, non-mevalonate pathway (module M00096, complete in this genome)
2) 1-Deoxy-D-xylulose 5-phosphate <=> 2-C-Methyl-D-erythritol 4-phosphate. 2-C-Methyl-D-erythritol 4-phosphate + NADP+ <=> 1-Deoxy-D-xylulose 5-phosphate + NADPH + H+ (R05688, EC 1.1.1.267). Catalysed by 1-deoxy-D-xylulose-5-phosphate reductoisomerase: Rahaq_0867.
3) 2-C-Methyl-D-erythritol 4-phosphate <=> 4-(Cytidine 5'-diphospho)-2-C-methyl-D-erythritol. 2-C-Methyl-D-erythritol 4-phosphate + CTP <=> 4-(Cytidine 5'-diphospho)-2-C-methyl-D-erythritol + Diphosphate (R05633, EC 2.7.7.60). Catalysed by 2-C-methyl-D-erythritol 4-phosphate cytidylyltransferase: Rahaq_0681.
4) 4-(Cytidine 5'-diphospho)-2-C-methyl-D-erythritol <=> 2-Phospho-4-(cytidine 5'-diphospho)-2-C-methyl-D-erythritol. 4-(Cytidine 5'-diphospho)-2-C-methyl-D-erythritol + ATP <=> 2-Phospho-4-(cytidine 5'-diphospho)-2-C-methyl-D-erythritol + ADP (R05634, EC 2.7.1.148). Catalysed by 4-diphosphocytidyl-2-C-methyl-D-erythritol kinase: Rahaq_2279.
5) 2-Phospho-4-(cytidine 5'-diphospho)-2-C-methyl-D-erythritol <=> 2-C-Methyl-D-erythritol 2,4-cyclodiphosphate. 2-Phospho-4-(cytidine 5'-diphospho)-2-C-methyl-D-erythritol <=> 2-C-Methyl-D-erythritol 2,4-cyclodiphosphate + CMP (R05637, EC 4.6.1.12). Catalysed by 2-C-methyl-D-erythritol 2,4-cyclodiphosphate synthase: Rahaq_0682.
6) 2-C-Methyl-D-erythritol 2,4-cyclodiphosphate <=> 1-Hydroxy-2-methyl-2-butenyl 4-diphosphate. 2-C-Methyl-D-erythritol 2,4-cyclodiphosphate + 2 Reduced ferredoxin <=> 1-Hydroxy-2-methyl-2-butenyl 4-diphosphate + H2O + 2 Oxidized ferredoxin (R08689, EC 1.17.7.1). Catalysed by (E)-4-hydroxy-3-methylbut-2-enyl-diphosphate synthase: Rahaq_1043. Alternatively: 1-Hydroxy-2-methyl-2-butenyl 4-diphosphate + H2O + Oxidized flavodoxin <=> 2-C-Methyl-D-erythritol 2,4-cyclodiphosphate + Reduced flavodoxin (R10859, EC 1.17.7.3). Catalysed by (E)-4-hydroxy-3-methylbut-2-enyl-diphosphate synthase: Rahaq_1043.
7) 1-Hydroxy-2-methyl-2-butenyl 4-diphosphate <=> Isopentenyl diphosphate. 1-Hydroxy-2-methyl-2-butenyl 4-diphosphate + 2 Reduced ferredoxin + 2 H+ <=> Isopentenyl diphosphate + 2 Oxidized ferredoxin + H2O (R05884, EC 1.17.7.4). Catalysed by 4-hydroxy-3-methylbut-2-en-1-yl diphosphate reductase: Rahaq_3781.
8) Isopentenyl diphosphate <=> Dimethylallyl diphosphate (R01123, EC 5.3.3.2). Catalysed by isopentenyl-diphosphate Delta-isomerase: Rahaq_4638.

Thiamine biosynthesis, prokaryotes, AIR (+ DXP/tyrosine) => TMP/TPP (module M00127, complete in this genome)
1) Sulfur-carrier protein <=> Adenylyl-[sulfur-carrier protein]. Sulfur-carrier protein + ATP <=> Adenylyl-[sulfur-carrier protein] + Diphosphate (R07459, EC 2.7.7.73). Catalysed by sulfur carrier protein ThiS adenylyltransferase: Rahaq_4128.
2) Adenylyl-[sulfur-carrier protein] <=> Thiocarboxy-[sulfur-carrier protein]. [Enzyme]-S-sulfanylcysteine + Adenylyl-[sulfur-carrier protein] + Reduced acceptor <=> AMP + Thiocarboxy-[sulfur-carrier protein] + [Enzyme]-cysteine + Acceptor (R07461, EC 2.8.1.4). Catalysed by tRNA uracil 4-sulfurtransferase: Rahaq_3369.
3) New starting compound: L-Tyrosine <=> Iminoglycine. L-Tyrosine + S-Adenosyl-L-methionine + Reduced acceptor <=> Iminoglycine + 4-Cresol + 5'-Deoxyadenosine + L-Methionine + Acceptor (R10246, EC 4.1.99.19). Catalysed by 2-iminoacetate synthase: Rahaq_4131.
4) 1-Deoxy-D-xylulose 5-phosphate + Iminoglycine + Thiocarboxy-[sulfur-carrier protein] <=> 2-[(2R,5Z)-2-Carboxy-4-methylthiazol-5(2H)-ylidene]ethyl phosphate. 1-Deoxy-D-xylulose 5-phosphate + Iminoglycine + Thiocarboxy-[sulfur-carrier protein] <=> 2-[(2R,5Z)-2-Carboxy-4-methylthiazol-5(2H)-ylidene]ethyl phosphate + Sulfur-carrier protein + 2 H2O (R10247, EC 2.8.1.10). Catalysed by thiazole synthase: Rahaq_4130.
5) 2-[(2R,5Z)-2-Carboxy-4-methylthiazol-5(2H)-ylidene]ethyl phosphate <=> 2-(2-Carboxy-4-methylthiazol-5-yl)ethyl phosphate. Reaction R09977. No gene is listed for this step.
6) New starting compound: Aminoimidazole ribotide <=> 4-Amino-2-methyl-5-(phosphooxymethyl)pyrimidine. Aminoimidazole ribotide + S-Adenosyl-L-methionine <=> 4-Amino-2-methyl-5-(phosphooxymethyl)pyrimidine + 5'-Deoxyadenosine + L-Methionine + Formate + CO (R03472, EC 4.1.99.17). Catalysed by phosphomethylpyrimidine synthase: Rahaq_4126.
7) 4-Amino-2-methyl-5-(phosphooxymethyl)pyrimidine <=> 4-Amino-5-hydroxymethyl-2-methylpyrimidine diphosphate. ATP + 4-Amino-2-methyl-5-(phosphooxymethyl)pyrimidine <=> ADP + 4-Amino-5-hydroxymethyl-2-methylpyrimidine diphosphate (R04509, EC 2.7.4.7). Catalysed by hydroxymethylpyrimidine/phosphomethylpyrimidine kinase: Rahaq_1064.
8) 4-Amino-5-hydroxymethyl-2-methylpyrimidine diphosphate + 2-(2-Carboxy-4-methylthiazol-5-yl)ethyl phosphate <=> Thiamin monophosphate. 4-Amino-5-hydroxymethyl-2-methylpyrimidine diphosphate + 2-(2-Carboxy-4-methylthiazol-5-yl)ethyl phosphate <=> Thiamin monophosphate + Diphosphate + CO2 (R10712, EC 2.5.1.3). Catalysed by thiamine-phosphate pyrophosphorylase: Rahaq_4127.
9) Thiamin monophosphate <=> Thiamin diphosphate. ATP + Thiamin monophosphate <=> ADP + Thiamin diphosphate (R00617, EC 2.7.4.16). Catalysed by thiamine-monophosphate kinase: Rahaq_3375.

Deoxyribonucleotide biosynthesis, ADP/GDP/CDP/UDP => dATP/dGTP/dCTP/dUTP (module M00053, complete in this genome)
1) ADP <=> dADP. dADP + Thioredoxin disulfide + H2O <=> Thioredoxin + ADP (R02017, EC 1.17.4.1). Catalysed by ribonucleoside-diphosphate reductase alpha chain: Rahaq_0763, Rahaq_1287; ribonucleoside-diphosphate reductase beta chain: Rahaq_0762, Rahaq_1286.
2) dADP <=> dATP. ATP + dADP <=> ADP + dATP (R01137, EC 2.7.4.6). Catalysed by nucleoside-diphosphate kinase: Rahaq_1039.
3) New starting compound: GDP <=> dGDP. dGDP + Thioredoxin disulfide + H2O <=> GDP + Thioredoxin (R02019, EC 1.17.4.1). Catalysed by ribonucleoside-diphosphate reductase alpha chain: Rahaq_0763, Rahaq_1287; ribonucleoside-diphosphate reductase beta chain: Rahaq_0762, Rahaq_1286.
4) dGDP <=> dGTP. ATP + dGDP <=> ADP + dGTP (R01857, EC 2.7.4.6). Catalysed by nucleoside-diphosphate kinase: Rahaq_1039.
5) New starting compound: CDP <=> dCDP. dCDP + Thioredoxin disulfide + H2O <=> Thioredoxin + CDP (R02024, EC 1.17.4.1). Catalysed by ribonucleoside-diphosphate reductase alpha chain: Rahaq_0763, Rahaq_1287; ribonucleoside-diphosphate reductase beta chain: Rahaq_0762, Rahaq_1286.
6) dCDP <=> dCTP. ATP + dCDP <=> ADP + dCTP (R02326, EC 2.7.4.6). Catalysed by nucleoside-diphosphate kinase: Rahaq_1039.
7) New starting compound: UDP <=> dUDP. dUDP + Thioredoxin disulfide + H2O <=> Thioredoxin + UDP (R02018, EC 1.17.4.1). Catalysed by ribonucleoside-diphosphate reductase alpha chain: Rahaq_0763, Rahaq_1287; ribonucleoside-diphosphate reductase beta chain: Rahaq_0762, Rahaq_1286.
8) dUDP <=> dUTP. ATP + dUDP <=> ADP + dUTP (R02331, EC 2.7.4.6). Catalysed by nucleoside-diphosphate kinase: Rahaq_1039.

Gluconeogenesis, oxaloacetate => fructose-6P (module M00003, complete in this genome)
1) Oxaloacetate <=> Phosphoenolpyruvate. ATP + Oxaloacetate <=> ADP + Phosphoenolpyruvate + CO2 (R00341, EC 4.1.1.49). Catalysed by phosphoenolpyruvate carboxykinase (ATP): Rahaq_0256.
2) Phosphoenolpyruvate <=> 2-Phospho-D-glycerate. Reaction R00658 (Rahaq_0663), as in step 9 of module M00001.
3) 2-Phospho-D-glycerate <=> 3-Phospho-D-glycerate. Reaction R01518 (Rahaq_3125, Rahaq_4334, Rahaq_3804), as in step 8 of module M00001.
4) 3-Phospho-D-glycerate <=> 3-Phospho-D-glyceroyl phosphate. Reaction R01512 (Rahaq_3519), as in step 7 of module M00001.
5) 3-Phospho-D-glyceroyl phosphate <=> D-Glyceraldehyde 3-phosphate. Reaction R01061 (Rahaq_2049, Rahaq_2194), as in step 6 of module M00001.
6) D-Glyceraldehyde 3-phosphate <=> Glycerone phosphate. Reaction R01015 (Rahaq_4322), as in step 5 of module M00001.
7) Glycerone phosphate + D-Glyceraldehyde 3-phosphate <=> D-Fructose 1,6-bisphosphate. Reaction R01068 (Rahaq_3518, Rahaq_4478), as in step 4 of module M00001.
8) D-Fructose 1,6-bisphosphate <=> D-Fructose 6-phosphate. D-Fructose 1,6-bisphosphate + H2O <=> D-Fructose 6-phosphate + Orthophosphate (R00762, EC 3.1.3.11). Catalysed by fructose-1,6-bisphosphatase II: Rahaq_4317; fructose-1,6-bisphosphatase I: Rahaq_0459.

Siroheme biosynthesis, glutamyl-tRNA => siroheme (module M00846, complete in this genome)
1) L-Glutamyl-tRNA(Glu) <=> (S)-4-Amino-5-oxopentanoate. Reaction R04109 (Rahaq_2277), as in step 2 of module M00121.
2) (S)-4-Amino-5-oxopentanoate <=> 5-Aminolevulinate. Reaction R02272 (Rahaq_3653), as in step 3 of module M00121.
3) 5-Aminolevulinate <=> Porphobilinogen. Reaction R00036 (Rahaq_2736), as in step 4 of module M00121.
4) Porphobilinogen <=> Hydroxymethylbilane. Reaction R00084 (Rahaq_4248), as in step 5 of module M00121.
5) Hydroxymethylbilane <=> Uroporphyrinogen III. Reaction R03165 (Rahaq_4249), as in step 6 of module M00121.
6) Uroporphyrinogen III <=> Precorrin 2. 2 S-Adenosyl-L-methionine + Uroporphyrinogen III <=> 2 S-Adenosyl-L-homocysteine + Precorrin 2 (R03194, EC 2.1.1.107). Catalysed by uroporphyrin-III C-methyltransferase / precorrin-2 dehydrogenase / sirohydrochlorin ferrochelatase: Rahaq_0275, Rahaq_0675; uroporphyrin-III C-methyltransferase: Rahaq_2386; uroporphyrin-III C-methyltransferase: Rahaq_4250.
7) Precorrin 2 <=> Sirohydrochlorin. Precorrin 2 + NAD+ <=> Sirohydrochlorin + NADH + H+ (R03947, EC 1.3.1.76). Catalysed by uroporphyrin-III C-methyltransferase / precorrin-2 dehydrogenase / sirohydrochlorin ferrochelatase: Rahaq_0275, Rahaq_0675.
8) Sirohydrochlorin <=> Siroheme. Siroheme + 2 H+ <=> Fe2+ + Sirohydrochlorin (R02864, EC 4.99.1.4). Catalysed by uroporphyrin-III C-methyltransferase / precorrin-2 dehydrogenase / sirohydrochlorin ferrochelatase: Rahaq_0275, Rahaq_0675.

Ubiquinone biosynthesis, O2-independent, prokaryotes, chorismate (+ polyprenyl-PP) => ubiquinol (module M00989, complete in this genome)
1) Chorismate <=> 4-Hydroxybenzoate. Reaction R01302 (Rahaq_4098), as in step 1 of module M00117.
2) 4-Hydroxybenzoate + all-trans-Polyprenyl diphosphate <=> 4-Hydroxy-3-polyprenylbenzoate. Reaction R05000 (Rahaq_4097), as in step 2 of module M00117.
3) 4-Hydroxy-3-polyprenylbenzoate <=> 2-Polyprenylphenol. Reaction R04985 (Rahaq_4152, Rahaq_1235), as in step 3 of module M00117.
4) 2-Polyprenylphenol <=> 2-Polyprenyl-6-hydroxyphenol. 2-Polyprenylphenol + Prephenate + Acceptor <=> 2-Polyprenyl-6-hydroxyphenol + Phenylpyruvate + CO2 + Reduced acceptor (R13439, EC 1.97.1.15). Catalysed by 2-(all-trans-polyprenyl)phenol 6-hydroxylase (prephenate) UbiU: Rahaq_0498; 2-(all-trans-polyprenyl)phenol 6-hydroxylase (prephenate) UbiV: Rahaq_0497.
5) 2-Polyprenyl-6-hydroxyphenol <=> 2-Polyprenyl-6-methoxyphenol. Reaction R08769 (Rahaq_1290), as in step 5 of module M00117.
6) 2-Polyprenyl-6-methoxyphenol <=> 2-Methoxy-6-all-trans-polyprenyl-1,4-benzoquinol. 2-Polyprenyl-6-methoxyphenol + Prephenate + Acceptor <=> 2-Methoxy-6-all-trans-polyprenyl-1,4-benzoquinol + Phenylpyruvate + CO2 + Reduced acceptor (R13440, EC 1.97.1.15). Catalysed by 2-(all-trans-polyprenyl)phenol 6-hydroxylase (prephenate) UbiU: Rahaq_0498; 2-(all-trans-polyprenyl)phenol 6-hydroxylase (prephenate) UbiV: Rahaq_0497.
7) 2-Methoxy-6-all-trans-polyprenyl-1,4-benzoquinol <=> 5-Methoxy-2-methyl-3-(all-trans-polyprenyl)benzene-1,4-diol. Reaction R09737 (Rahaq_4161), as in step 7 of module M00117.
8) 5-Methoxy-2-methyl-3-(all-trans-polyprenyl)benzene-1,4-diol <=> 3-Demethylubiquinol. 5-Methoxy-2-methyl-3-(all-trans-polyprenyl)benzene-1,4-diol + Prephenate + Acceptor <=> 3-Demethylubiquinol + Phenylpyruvate + CO2 + Reduced acceptor (R13441, EC 1.97.1.15). Catalysed by 2-(all-trans-polyprenyl)phenol 6-hydroxylase (prephenate) UbiU: Rahaq_0498; 2-(all-trans-polyprenyl)phenol 6-hydroxylase (prephenate) UbiV: Rahaq_0497.
9) 3-Demethylubiquinol <=> Ubiquinol. Reaction R12657 (Rahaq_1290), as in step 9 of module M00117.

PreQ1 biosynthesis, GTP => 7-Aminomethyl-7-deazaguanine (module M00988, complete in this genome)
1) GTP <=> Formamidopyrimidine nucleoside triphosphate. Reaction R00428 (Rahaq_1414), as in step 1 of module M00126.
2) Formamidopyrimidine nucleoside triphosphate <=> 2,5-Diaminopyrimidine nucleoside triphosphate. Reaction R05046 (Rahaq_1414), as in step 2 of module M00126.
3) 2,5-Diaminopyrimidine nucleoside triphosphate <=> 2,5-Diamino-6-(5'-triphosphoryl-3',4'-trihydroxy-2'-oxopentyl)-amino-4-oxopyrimidine. Reaction R05048 (Rahaq_1414), as in step 3 of module M00126.
4) 2,5-Diamino-6-(5'-triphosphoryl-3',4'-trihydroxy-2'-oxopentyl)-amino-4-oxopyrimidine <=> 7,8-Dihydroneopterin 3'-triphosphate. Reaction R04639 (Rahaq_1414), as in step 4 of module M00126.
5) 7,8-Dihydroneopterin 3'-triphosphate <=> 6-Carboxy-5,6,7,8-tetrahydropterin. 7,8-Dihydroneopterin 3'-triphosphate + H2O <=> 6-Carboxy-5,6,7,8-tetrahydropterin + Acetaldehyde + Triphosphate (R09959, EC 4.1.2.50). Catalysed by 6-pyruvoyltetrahydropterin/6-carboxytetrahydropterin synthase: Rahaq_0669.
6) 6-Carboxy-5,6,7,8-tetrahydropterin <=> 7-Carboxy-7-carbaguanine. 6-Carboxy-5,6,7,8-tetrahydropterin <=> 7-Carboxy-7-carbaguanine + Ammonia (R10002, EC 4.3.99.3). Catalysed by 7-carboxy-7-deazaguanine synthase: Rahaq_0668.
7) 7-Carboxy-7-carbaguanine <=> 7-Cyano-7-carbaguanine. 2 ATP + Ammonia + 7-Carboxy-7-carbaguanine <=> 2 AMP + 2 Diphosphate + 7-Cyano-7-carbaguanine (R09978, EC 6.3.4.20). Catalysed by 7-cyano-7-deazaguanine synthase: Rahaq_3345.
8) 7-Cyano-7-carbaguanine <=> 7-Aminomethyl-7-carbaguanine. 7-Aminomethyl-7-carbaguanine + 2 NADP+ <=> 7-Cyano-7-carbaguanine + 2 NADPH + 2 H+ (R07605, EC 1.7.1.13). Catalysed by 7-cyano-7-deazaguanine reductase: Rahaq_0853.

Shikimate pathway, phosphoenolpyruvate + erythrose-4P => chorismate (module M00022, complete in this genome)
1) Phosphoenolpyruvate + D-Erythrose 4-phosphate <=> 2-Dehydro-3-deoxy-D-arabino-heptonate 7-phosphate. Phosphoenolpyruvate + D-Erythrose 4-phosphate + H2O <=> 2-Dehydro-3-deoxy-D-arabino-heptonate 7-phosphate + Orthophosphate (R01826, EC 2.5.1.54). Catalysed by 3-deoxy-7-phosphoheptulonate synthase: Rahaq_0730, Rahaq_2807, Rahaq_3130.
2) 2-Dehydro-3-deoxy-D-arabino-heptonate 7-phosphate <=> 3-Dehydroquinate. 2-Dehydro-3-deoxy-D-arabino-heptonate 7-phosphate <=> 3-Dehydroquinate + Orthophosphate (R03083, EC 4.2.3.4). Catalysed by 3-dehydroquinate synthase: Rahaq_0269.
3) 3-Dehydroquinate <=> 3-Dehydroshikimate. 3-Dehydroquinate <=> 3-Dehydroshikimate + H2O (R03084, EC 4.2.1.10). Catalysed by 3-dehydroquinate dehydratase II: Rahaq_2663, Rahaq_4018.
4) 3-Dehydroshikimate <=> Shikimate. Shikimate + NADP+ <=> 3-Dehydroshikimate + NADPH + H+ (R02413, EC 1.1.1.25). Catalysed by shikimate dehydrogenase: Rahaq_0381, Rahaq_3641.
5) Shikimate <=> Shikimate 3-phosphate. ATP + Shikimate <=> ADP + Shikimate 3-phosphate (R02412, EC 2.7.1.71). Catalysed by shikimate kinase: Rahaq_0268, Rahaq_3408.
6) Shikimate 3-phosphate <=> 5-O-(1-Carboxyvinyl)-3-phosphoshikimate. Phosphoenolpyruvate + Shikimate 3-phosphate <=> Orthophosphate + 5-O-(1-Carboxyvinyl)-3-phosphoshikimate (R03460, EC 2.5.1.19). Catalysed by 3-phosphoshikimate 1-carboxyvinyltransferase: Rahaq_1508.
7) 5-O-(1-Carboxyvinyl)-3-phosphoshikimate <=> Chorismate. 5-O-(1-Carboxyvinyl)-3-phosphoshikimate <=> Chorismate + Orthophosphate (R01714, EC 4.2.3.5). Catalysed by chorismate synthase: Rahaq_1211.

Pyridoxal phosphate biosynthesis, erythrose-4P => pyridoxal-P (module M00124, complete in this genome)
1) D-Erythrose 4-phosphate <=> 4-Phospho-D-erythronate. D-Erythrose 4-phosphate + NAD+ + H2O <=> 4-Phospho-D-erythronate + NADH + H+ (R01825, EC 1.2.1.72). Catalysed by D-erythrose 4-phosphate dehydrogenase: Rahaq_3520.
2) 4-Phospho-D-erythronate <=> 2-Oxo-3-hydroxy-4-phosphobutanoate. 4-Phospho-D-erythronate + NAD+ <=> 2-Oxo-3-hydroxy-4-phosphobutanoate + NADH + H+ (R04210, EC 1.1.1.290). Catalysed by erythronate-4-phosphate dehydrogenase: Rahaq_1226.
3) 2-Oxo-3-hydroxy-4-phosphobutanoate <=> O-Phospho-4-hydroxy-L-threonine. O-Phospho-4-hydroxy-L-threonine + 2-Oxoglutarate <=> 2-Oxo-3-hydroxy-4-phosphobutanoate + L-Glutamate (R05085, EC 2.6.1.52). Catalysed by phosphoserine aminotransferase: Rahaq_1507, Rahaq_3257.
4) O-Phospho-4-hydroxy-L-threonine <=> 2-Amino-3-oxo-4-phosphonooxybutyrate. O-Phospho-4-hydroxy-L-threonine + NAD+ <=> 2-Amino-3-oxo-4-phosphonooxybutyrate + NADH + H+ (R05681, EC 1.1.1.262). Catalysed by 4-hydroxythreonine-4-phosphate dehydrogenase: Rahaq_3765.
5) 2-Amino-3-oxo-4-phosphonooxybutyrate <=> 3-Amino-2-oxopropyl phosphate. 2-Amino-3-oxo-4-phosphonooxybutyrate <=> 3-Amino-2-oxopropyl phosphate + CO2 (R07406, EC 1.1.1.262). Catalysed by 4-hydroxythreonine-4-phosphate dehydrogenase: Rahaq_3765.
6) 3-Amino-2-oxopropyl phosphate <=> Pyridoxine phosphate. 3-Amino-2-oxopropyl phosphate + 1-Deoxy-D-xylulose 5-phosphate <=> Pyridoxine phosphate + Orthophosphate + 2 H2O (R05838, EC 2.6.99.2). Catalysed by pyridoxine 5-phosphate synthase: Rahaq_3431.
7) Pyridoxine phosphate <=> Pyridoxal phosphate. Pyridoxine phosphate + Oxygen <=> Hydrogen peroxide + Pyridoxal phosphate (R00278, EC 1.4.3.5). Catalysed by pyridoxamine 5'-phosphate oxidase: Rahaq_2768.

UDP-MurNAc biosynthesis, Fru-6P => UDP-MurNAc (module M00995, complete in this genome)
1) D-Fructose 6-phosphate <=> D-Glucosamine 6-phosphate. L-Glutamine + D-Fructose 6-phosphate <=> L-Glutamate + D-Glucosamine 6-phosphate (R00768, EC 2.6.1.16). Catalysed by glutamine---fructose-6-phosphate transaminase (isomerizing): Rahaq_4419.
2) D-Glucosamine 6-phosphate <=> alpha-D-Glucosamine 1-phosphate. alpha-D-Glucosamine 1-phosphate <=> D-Glucosamine 6-phosphate (R02060, EC 5.4.2.10). Catalysed by phosphoglucosamine mutase: Rahaq_0482.
3) alpha-D-Glucosamine 1-phosphate <=> N-Acetyl-alpha-D-glucosamine 1-phosphate. Acetyl-CoA + alpha-D-Glucosamine 1-phosphate <=> CoA + N-Acetyl-alpha-D-glucosamine 1-phosphate (R05332, EC 2.3.1.157). Catalysed by bifunctional UDP-N-acetylglucosamine pyrophosphorylase / glucosamine-1-phosphate N-acetyltransferase: Rahaq_4418.
4) N-Acetyl-alpha-D-glucosamine 1-phosphate <=> UDP-N-acetyl-alpha-D-glucosamine. UTP + N-Acetyl-alpha-D-glucosamine 1-phosphate <=> Diphosphate + UDP-N-acetyl-alpha-D-glucosamine (R00416, EC 2.7.7.23). Catalysed by bifunctional UDP-N-acetylglucosamine pyrophosphorylase / glucosamine-1-phosphate N-acetyltransferase: Rahaq_4418.
5) UDP-N-acetyl-alpha-D-glucosamine <=> UDP-N-acetyl-3-(1-carboxyvinyl)-D-glucosamine. Phosphoenolpyruvate + UDP-N-acetyl-alpha-D-glucosamine <=> UDP-N-acetyl-3-(1-carboxyvinyl)-D-glucosamine + Orthophosphate (R00660, EC 2.5.1.7). Catalysed by UDP-N-acetylglucosamine 1-carboxyvinyltransferase: Rahaq_3967.
6) UDP-N-acetyl-3-(1-carboxyvinyl)-D-glucosamine <=> UDP-N-acetylmuramate. UDP-N-acetylmuramate + NAD+ <=> UDP-N-acetyl-3-(1-carboxyvinyl)-D-glucosamine + NADH + H+ (R03191, EC 1.3.1.98). Catalysed by UDP-N-acetylmuramate dehydrogenase: Rahaq_4144. Alternatively: UDP-N-acetylmuramate + NADP+ <=> UDP-N-acetyl-3-(1-carboxyvinyl)-D-glucosamine + NADPH + H+ (R03192, EC 1.3.1.98). Catalysed by UDP-N-acetylmuramate dehydrogenase: Rahaq_4144.

Tryptophan biosynthesis, chorismate => tryptophan (module M00023, complete in this genome)
1) Chorismate <=> Anthranilate. Chorismate + Ammonia <=> Anthranilate + Pyruvate + H2O (R00985, EC 4.1.3.27). Catalysed by anthranilate synthase component I: Rahaq_2617; anthranilate synthase component II: Rahaq_2618. Alternatively: Chorismate + L-Glutamine <=> Anthranilate + Pyruvate + L-Glutamate (R00986, EC 4.1.3.27). Catalysed by anthranilate synthase component I: Rahaq_2617; anthranilate synthase component II: Rahaq_2618.
2) Anthranilate <=> N-(5-Phospho-D-ribosyl)anthranilate. N-(5-Phospho-D-ribosyl)anthranilate + Diphosphate <=> Anthranilate + 5-Phospho-alpha-D-ribose 1-diphosphate (R01073, EC 2.4.2.18). Catalysed by anthranilate phosphoribosyltransferase: Rahaq_2619.
3) N-(5-Phospho-D-ribosyl)anthranilate <=> 1-(2-Carboxyphenylamino)-1-deoxy-D-ribulose 5-phosphate (R03509, EC 5.3.1.24). Catalysed by indole-3-glycerol phosphate synthase / phosphoribosylanthranilate isomerase: Rahaq_2620.
4) 1-(2-Carboxyphenylamino)-1-deoxy-D-ribulose 5-phosphate <=> Indoleglycerol phosphate. 1-(2-Carboxyphenylamino)-1-deoxy-D-ribulose 5-phosphate <=> Indoleglycerol phosphate + CO2 + H2O (R03508, EC 4.1.1.48). Catalysed by indole-3-glycerol phosphate synthase / phosphoribosylanthranilate isomerase: Rahaq_2620.
5) Indoleglycerol phosphate <=> L-Tryptophan. L-Serine + Indoleglycerol phosphate <=> L-Tryptophan + D-Glyceraldehyde 3-phosphate + H2O (R02722, EC 4.2.1.20). Catalysed by tryptophan synthase alpha chain: Rahaq_2622; tryptophan synthase beta chain: Rahaq_2621.

De novo pyrimidine biosynthesis, glutamine (+ PRPP) => UMP (module M00051, complete in this genome)
1) L-Glutamine <=> Carbamoyl phosphate. 2 ATP + L-Glutamine + HCO3- + H2O <=> 2 ADP + Orthophosphate + L-Glutamate + Carbamoyl phosphate (R00575, EC 6.3.5.5). Catalysed by carbamoyl-phosphate synthase large subunit: Rahaq_3776; carbamoyl-phosphate synthase small subunit: Rahaq_3777.
2) Carbamoyl phosphate <=> N-Carbamoyl-L-aspartate. Carbamoyl phosphate + L-Aspartate <=> Orthophosphate + N-Carbamoyl-L-aspartate (R01397, EC 2.1.3.2). Catalysed by aspartate carbamoyltransferase catalytic subunit: Rahaq_3893; aspartate carbamoyltransferase regulatory subunit: Rahaq_3894.
3) N-Carbamoyl-L-aspartate <=> (S)-Dihydroorotate. (S)-Dihydroorotate + H2O <=> N-Carbamoyl-L-aspartate (R01993, EC 3.5.2.3). Catalysed by dihydroorotase: Rahaq_2966, Rahaq_3989.
4) (S)-Dihydroorotate <=> Orotate. (S)-Dihydroorotate + Quinone <=> Orotate + Hydroquinone (R01868, EC 1.3.5.2). Catalysed by dihydroorotate dehydrogenase: Rahaq_1539.
5) Orotate + 5-Phospho-alpha-D-ribose 1-diphosphate <=> Orotidine 5'-phosphate. Orotidine 5'-phosphate + Diphosphate <=> Orotate + 5-Phospho-alpha-D-ribose 1-diphosphate (R01870, EC 2.4.2.10). Catalysed by orotate phosphoribosyltransferase: Rahaq_4362.
6) Orotidine 5'-phosphate <=> UMP. Orotidine 5'-phosphate <=> UMP + CO2 (R00965, EC 4.1.1.23). Catalysed by orotidine-5'-phosphate decarboxylase: Rahaq_2597.

Glyoxylate cycle (module M00012, complete in this genome)
1) Acetyl-CoA + Oxaloacetate <=> Citrate. Reaction R00351 (Rahaq_3154), as in step 1 of module M00009.
2) Citrate <=> cis-Aconitate. Reaction R01325 (Rahaq_2603, Rahaq_3692), as in step 2 of module M00009.
3) cis-Aconitate <=> Isocitrate. Reaction R01900 (Rahaq_2603, Rahaq_3692), as in step 2 of module M00009.
4) Isocitrate <=> Glyoxylate. Isocitrate <=> Succinate + Glyoxylate (R00479, EC 4.1.3.1). Catalysed by isocitrate/methylisocitrate lyase: Rahaq_4114.
5) Acetyl-CoA + Glyoxylate <=> (S)-Malate. (S)-Malate + CoA <=> Acetyl-CoA + H2O + Glyoxylate (R00472, EC 2.3.3.9). Catalysed by malate synthase: Rahaq_4115.
6) (S)-Malate <=> Oxaloacetate. Reaction R00342 (Rahaq_0465), as in step 10 of module M00009.

Und-P-alpha-L-Ara4N biosynthesis, UDP-Glc => UDP-L-Ara4FN => Und-P-alpha-L-Ara4N (module M00761, complete in this genome)
1) UDP-glucose <=> UDP-glucuronate. UDP-glucose + H2O + 2 NAD+ <=> UDP-glucuronate + 2 NADH + 2 H+ (R00286, EC 1.1.1.22). Catalysed by UDPglucose 6-dehydrogenase: Rahaq_2646.
2) UDP-glucuronate <=> UDP-L-Ara4O. UDP-glucuronate + NAD+ <=> UDP-L-Ara4O + CO2 + NADH + H+ (R07658, EC 1.1.1.305). Catalysed by UDP-4-amino-4-deoxy-L-arabinose formyltransferase / UDP-glucuronic acid dehydrogenase (UDP-4-keto-hexauronic acid decarboxylating): Rahaq_2821.
3) UDP-L-Ara4O <=> UDP-L-Ara4N. UDP-L-Ara4O + L-Glutamate <=> UDP-L-Ara4N + 2-Oxoglutarate (R07659, EC 2.6.1.87). Catalysed by UDP-4-amino-4-deoxy-L-arabinose-oxoglutarate aminotransferase: Rahaq_2823.
4) UDP-L-Ara4N <=> UDP-L-Ara4FN. 10-Formyltetrahydrofolate + UDP-L-Ara4N <=> Tetrahydrofolate + UDP-L-Ara4FN (R07660, EC 2.1.2.13). Catalysed by UDP-4-amino-4-deoxy-L-arabinose formyltransferase / UDP-glucuronic acid dehydrogenase (UDP-4-keto-hexauronic acid decarboxylating): Rahaq_2821.
5) UDP-L-Ara4FN <=> Undecaprenyl phosphate alpha-L-Ara4FN. UDP-L-Ara4FN + di-trans,poly-cis-Undecaprenyl phosphate <=> Undecaprenyl phosphate alpha-L-Ara4FN + UDP (R07661, EC 2.4.2.53). Catalysed by undecaprenyl-phosphate 4-deoxy-4-formamido-L-arabinose transferase: Rahaq_2822.
6) Undecaprenyl phosphate alpha-L-Ara4FN <=> Undecaprenyl phosphate alpha-L-Ara4N. Undecaprenyl phosphate alpha-L-Ara4FN + H2O <=> Undecaprenyl phosphate alpha-L-Ara4N + Formate (R07662, EC 3.5.1.-). Catalysed by undecaprenyl phosphate-alpha-L-ara4FN deformylase: Rahaq_2820.

Trehalose biosynthesis, D-glucose-1P => trehalose (module M00565, complete in this genome)
1) D-Glucose 1-phosphate <=> ADP-glucose. ATP + D-Glucose 1-phosphate <=> Diphosphate + ADP-glucose (R00948, EC 2.7.7.27). Catalysed by glucose-1-phosphate adenylyltransferase: Rahaq_0204.
2) ADP-glucose <=> Amylose. ADP-glucose + Amylose <=> ADP + Amylose (R02421, EC 2.4.1.21). Catalysed by starch synthase: Rahaq_0205.
3) Amylose <=> Starch (R02110, EC 2.4.1.18). Catalysed by 1,4-alpha-glucan branching enzyme: Rahaq_0202.
4) Starch <=> Maltodextrin. Starch + n H2O <=> (n+1) Maltodextrin (R11261, EC 3.2.1.68). Catalysed by isoamylase: Rahaq_2247.
5) Maltodextrin <=> 1-alpha-D-[(1->4)-alpha-D-Glucosyl](n-1)-alpha-D-glucopyranoside (R01824, EC 5.4.99.15). Catalysed by (1->4)-alpha-D-glucan 1-alpha-D-glucosylmutase: Rahaq_4875.
6) 1-alpha-D-[(1->4)-alpha-D-Glucosyl](n-1)-alpha-D-glucopyranoside <=> alpha,alpha-Trehalose. 1-alpha-D-[(1->4)-alpha-D-Glucosyl](n-1)-alpha-D-glucopyranoside + H2O <=> alpha,alpha-Trehalose + Maltodextrin (R11256, EC 3.2.1.141). Catalysed by maltooligosyltrehalose trehalohydrolase: Rahaq_4876.

Pyrimidine deoxyribonucleotide biosynthesis, UDP => dTTP (module M00938, complete in this genome)
1) UDP <=> dUDP. Reaction R02018 (Rahaq_0763, Rahaq_1287, Rahaq_0762, Rahaq_1286), as in step 7 of module M00053.
2) dUDP <=> dUTP. Reaction R02331 (Rahaq_1039), as in step 8 of module M00053.
3) dUTP <=> dUMP. dUTP + H2O <=> dUMP + Diphosphate (R02100, EC 3.6.1.23). Catalysed by dUTP diphosphatase: Rahaq_4358.
4) dUMP <=> dTMP. dUMP + 5,10-Methylenetetrahydrofolate <=> Dihydrofolate + dTMP (R02101, EC 2.1.1.45). Catalysed by thymidylate synthase: Rahaq_0835.
5) dTMP <=> dTDP. ATP + dTMP <=> ADP + dTDP (R02094, EC 2.7.4.9). Catalysed by dTMP kinase: Rahaq_2950.
6) dTDP <=> dTTP. ATP + dTDP <=> ADP + dTTP (R02093, EC 2.7.4.6). Catalysed by nucleoside-diphosphate kinase: Rahaq_1039.

Adenine ribonucleotide degradation, AMP => Urate (module M00958, complete in this genome)
1) AMP <=> IMP. Reaction R00181. No gene is listed for this step.
2) IMP <=> Inosine. IMP + H2O <=> Inosine + Orthophosphate (R01126, EC 3.1.3.5, 3.1.3.-). Catalysed by 5'-nucleotidase: Rahaq_3187; 5'/3'-nucleotidase: Rahaq_0684; GMP/IMP 5'-nucleotidase: Rahaq_0259.
3) From the substrate of step 1: AMP <=> Adenosine. AMP + H2O <=> Adenosine + Orthophosphate (R00183, EC 3.1.3.5). Catalysed by 5'-nucleotidase: Rahaq_3187; 5'/3'-nucleotidase: Rahaq_0684.
4) Adenosine <=> Inosine. Adenosine + H2O <=> Inosine + Ammonia (R01560, EC 3.5.4.4). Catalysed by adenosine deaminase: Rahaq_2184; purine-nucleoside/S-methyl-5'-thioadenosine phosphorylase / adenosine deaminase: Rahaq_0736.
5) Inosine <=> Hypoxanthine. Inosine + Orthophosphate <=> Hypoxanthine + alpha-D-Ribose 1-phosphate (R01863, EC 2.4.2.1). Catalysed by purine-nucleoside phosphorylase: Rahaq_3820; purine-nucleoside/S-methyl-5'-thioadenosine phosphorylase / adenosine deaminase: Rahaq_0736; purine/pyrimidine-nucleoside phosphorylase: Rahaq_3402.
6) Hypoxanthine <=> Xanthine. Hypoxanthine + NAD+ + H2O <=> Xanthine + NADH + H+ (R01768, EC 1.17.1.4). Catalysed by xanthine dehydrogenase small subunit: Rahaq_2217; xanthine dehydrogenase large subunit: Rahaq_2216.
7) Xanthine <=> Urate. Xanthine + NAD+ + H2O <=> Urate + NADH + H+ (R02103, EC 1.17.1.4). Catalysed by xanthine dehydrogenase small subunit: Rahaq_2217; xanthine dehydrogenase large subunit: Rahaq_2216.

Ornithine biosynthesis, glutamate => ornithine (module M00028, complete in this genome)
1) L-Glutamate <=> N-Acetyl-L-glutamate. Acetyl-CoA + L-Glutamate <=> CoA + N-Acetyl-L-glutamate (R00259, EC 2.3.1.1). Catalysed by amino-acid N-acetyltransferase: Rahaq_0841.
2) N-Acetyl-L-glutamate <=> N-Acetyl-L-glutamate 5-phosphate. ATP + N-Acetyl-L-glutamate <=> ADP + N-Acetyl-L-glutamate 5-phosphate (R02649, EC 2.7.2.8). Catalysed by acetylglutamate kinase: Rahaq_4298.
3) N-Acetyl-L-glutamate 5-phosphate <=> N-Acetyl-L-glutamate 5-semialdehyde. N-Acetyl-L-glutamate 5-semialdehyde + Orthophosphate + NADP+ <=> N-Acetyl-L-glutamate 5-phosphate + NADPH + H+ (R03443, EC 1.2.1.38). Catalysed by N-acetyl-gamma-glutamyl-phosphate reductase: Rahaq_4299.
4) N-Acetyl-L-glutamate 5-semialdehyde <=> N-Acetylornithine. N-Acetylornithine + 2-Oxoglutarate <=> N-Acetyl-L-glutamate 5-semialdehyde + L-Glutamate (R02283, EC 2.6.1.11). Catalysed by acetylornithine/N-succinyldiaminopimelate aminotransferase: Rahaq_0285.
5) N-Acetylornithine <=> L-Ornithine. N-Acetylornithine + H2O <=> Acetate + L-Ornithine (R00669, EC 3.5.1.16). Catalysed by acetylornithine deacetylase: Rahaq_2416, Rahaq_4300.

Guanine ribonucleotide biosynthesis, IMP => GDP,GTP (module M00050, complete in this genome)
1) IMP <=> Xanthosine 5'-phosphate. IMP + NAD+ + H2O <=> Xanthosine 5'-phosphate + NADH + H+ (R01130, EC 1.1.1.205). Catalysed by IMP dehydrogenase: Rahaq_1056.
2) Xanthosine 5'-phosphate <=> GMP. ATP + Xanthosine 5'-phosphate + Ammonia <=> AMP + Diphosphate + GMP (R01230, EC 6.3.5.2). Catalysed by GMP synthase (glutamine-hydrolysing): Rahaq_0524, Rahaq_1057. Alternatively: ATP + Xanthosine 5'-phosphate + L-Glutamine + H2O <=> AMP + Diphosphate + GMP + L-Glutamate (R01231, EC 6.3.5.2). Catalysed by GMP synthase (glutamine-hydrolysing): Rahaq_0524, Rahaq_1057.
3) GMP <=> GDP. ATP + GMP <=> ADP + GDP (R00332, EC 2.7.4.8). Catalysed by guanylate kinase: Rahaq_4369.
4) GDP <=> GTP. ATP + GDP <=> ADP + GTP (R00330, EC 2.7.4.6). Catalysed by nucleoside-diphosphate kinase: Rahaq_1039.

Pyrimidine ribonucleotide biosynthesis, UMP => UDP/UTP,CDP/CTP (module M00052, complete in this genome)
1) UMP <=> UDP. ATP + UMP <=> ADP + UDP (R00158, EC 2.7.4.22). Catalysed by uridylate kinase: Rahaq_0865.
2) UDP <=> UTP. ATP + UDP <=> ADP + UTP (R00156, EC 2.7.4.6). Catalysed by nucleoside-diphosphate kinase: Rahaq_1039.
3) UTP <=> CTP. ATP + UTP + Ammonia <=> ADP + Orthophosphate + CTP (R00571, EC 6.3.4.2). Catalysed by CTP synthase: Rahaq_0662, Rahaq_0941, Rahaq_1663. Alternatively: ATP + UTP + L-Glutamine + H2O <=> ADP + Orthophosphate + CTP + L-Glutamate (R00573, EC 6.3.4.2). Catalysed by CTP synthase: Rahaq_0662, Rahaq_0941, Rahaq_1663.
4) CTP <=> CDP. ATP + CDP <=> ADP + CTP (R00570, EC 2.7.4.6). Catalysed by nucleoside-diphosphate kinase: Rahaq_1039.

Glucuronate degradation, glucuronate => pyruvate + glyceraldehyde-3P (module M00061, complete in this genome)
1) D-Glucuronate <=> D-Fructuronate (R01482, EC 5.3.1.12). Catalysed by glucuronate isomerase: Rahaq_3924.
2) D-Fructuronate <=> D-Mannonate. D-Mannonate + NAD+ <=> D-Fructuronate + NADH + H+ (R02454, EC 1.1.1.57). Catalysed by fructuronate reductase: Rahaq_1330.
3) D-Mannonate <=> 2-Dehydro-3-deoxy-D-gluconate. D-Mannonate <=> 2-Dehydro-3-deoxy-D-gluconate + H2O (R05606, EC 4.2.1.8). Catalysed by mannonate dehydratase: Rahaq_2145; mannonate dehydratase: Rahaq_1073, Rahaq_4722.
4) 2-Dehydro-3-deoxy-D-gluconate <=> 2-Dehydro-3-deoxy-6-phospho-D-gluconate. ATP + 2-Dehydro-3-deoxy-D-gluconate <=> ADP + 2-Dehydro-3-deoxy-6-phospho-D-gluconate (R01541, EC 2.7.1.45). Catalysed by 2-dehydro-3-deoxygluconokinase: Rahaq_0112.
